Edwardsiella_ictaluri_Metacyc (JunGeng/Microbiota-D3): anhydromuropeptides recycling I
Organism: Edwardsiella ictaluri
12 reactions and 15 genes.

1. anhydro-N-acetylmuramoyl-L-alanine amidase;1,6-anhydro-N-acetylmuramoyl-L-alanine amidase, EC 3.5.1.28
   GlcNAc-1,6-anhMurNAc-L-Ala-gamma-D-Glu-DAP-D-Ala + H2O => N-acetyl-beta-D-glucosamine-1,6-anhydro-N-acetyl-beta-D-muramate + L-alanyl-gamma-D-glutamyl-meso-2,6-diaminopimeloyl-D-alanine  (system)
   Genes: ampD [WP_015870168.1] or DB741_RS11515 [WP_015871794.1] or DB741_RS15805 [WP_015872645.1] or WP_107775311.1

2. beta-N-acetylhexosaminidase;glcNAc-1,6-anhMurNAcaminidase, EC 3.2.1.52
   N-acetyl-beta-D-glucosamine-1,6-anhydro-N-acetyl-beta-D-muramate + H2O => 1,6-anhydro-N-acetyl-beta-muramate + N-acetyl-beta-D-glucosamine  (system)
   Genes: nagZ [WP_015871136.1]

3. anhydro-N-acetylmuramic acid kinase, EC 2.7.1.170
   ATP + 1,6-anhydro-N-acetyl-beta-muramate + H2O => ADP + N-acetyl-D-muramate 6-phosphate + H+  (system)
   Genes: anmK [WP_015871406.1]

4. N-acetylmuramic acid 6-phosphate etherase, EC 4.2.1.126
   N-acetyl-D-muramate 6-phosphate + H2O <=> (R)-lactate + N-Acetyl-D-glucosamine 6-phosphate  (system)
   Genes: murQ [WP_015870389.1]

5. N-acetylglucosamine-6-phosphate deacetylase, EC 3.5.1.25
   N-Acetyl-D-glucosamine 6-phosphate + H2O => acetate + D-Glucosamine phosphate  (system)
   Genes: nagA [WP_015872164.1]

6. phosphoglucosamine mutase, EC 5.4.2.10
   D-Glucosamine phosphate <=> alpha-D-glucosamine 1-phosphate  (system)
   Genes: glmM [WP_015869901.1]

7. glucosamine-1-phosphate N-acetyltransferase;glucosamine-1-phosphate acetyltransferase, EC 2.3.1.157
   acetyl-CoA + alpha-D-glucosamine 1-phosphate => CoA + N-acetyl-alpha-D-glucosamine 1-phosphate + H+  (system)
   Genes: glmU [WP_015873052.1]

8. UDP-N-acetylglucosamine pyrophosphorylase;N-acetylglucosamine-1-phosphate uridylyltransferase;N-acetylglucosamine-1-phosphate uridyltransferase;UDP-N-acetylglucosamine diphosphorylase, EC 2.7.7.23
   N-acetyl-alpha-D-glucosamine 1-phosphate + H+ + UTP => diphosphate + UDP-N-acetyl-alpha-D-glucosamine  (system)
   Genes: glmU [WP_015873052.1]

9. UDP-N-acetylglucosamine 1-carboxyvinyltransferase;UDP-N-acetylglucosamine enolpyruvyl transferase, EC 2.5.1.7
   phosphoenolpyruvate + UDP-N-acetyl-alpha-D-glucosamine => phosphate + UDP-N-acetyl-alpha-D-glucosamine-enolpyruvate  (system)
   Genes: murA [WP_015870014.1]

10. UDP-N-acetylenolpyruvylglucosamine reductase;UDP-N-acetylenolpyruvoylglucosamine reductase, EC 1.3.1.98
   NADPH + H+ + UDP-N-acetyl-alpha-D-glucosamine-enolpyruvate => NADP+ + UDP-N-acetyl-alpha-D-muramate  (system)
   Genes: murB [WP_015869627.1]

11. UDP-N-acetylmuramate--L-alanyl-gamma-D-glutamyl-meso-2,6-diaminoheptandioate ligase;UDP-N-acetylmuramate:L-alanyl-gamma-D-glutamyl-meso-diaminopimelate ligase, EC 6.3.2.45
   ATP + L-alanyl-gamma-D-glutamyl-meso-diaminopimelate + UDP-N-acetyl-alpha-D-muramate => ADP + H+ + phosphate + UDP-N-acetyl-alpha-D-muramoyl-L-alanyl-gamma-D-glutamyl-meso-2,6-diaminopimelate  (system)
   Genes: mpl [WP_015869883.1]

12. peptidoglycan LD-carboxypeptidase;muramoyltetrapeptide carboxypeptidase;L,D-carboxypeptidase, EC 3.4.17.13
   L-alanyl-gamma-D-glutamyl-meso-2,6-diaminopimeloyl-D-alanine + H2O => D-alanine + L-alanyl-gamma-D-glutamyl-meso-diaminopimelate  (system)
   Genes: DB741_RS08620 [WP_015871221.1] or mepS [WP_015871866.1]